EMBL GEMs Rubeoparvulum massiliense mt6: PHAs Metabolism
Organism: Rubeoparvulum massiliense mt6
8 reactions and 1 gene.
The model file names no subsystems; reactions are grouped by the subsystem or pathway that their identifiers have in BiGG, VMH, KEGG or MetaCyc, so a group may be only a fragment of its pathway.

1. 3 Hydroxyacyl ACPCoA Transacylase (3HAACOAT120)
   (R)-3-Hydroxydodecanoyl-[acyl-carrier protein] + Coenzyme A <=> Acyl carrier protein + (R)-3-Hydroxydodecanoyl-CoA  (cytosol)

2. 3 Hydroxyacyl ACPCoA Transacylase (3HAACOAT140)
   (R)-3-Hydroxytetradecanoyl-[acyl-carrier protein] + Coenzyme A <=> Acyl carrier protein + (R)-3-hydroxytetradecanoyl-coa  (cytosol)

3. 3 Hydroxyacyl ACPCoA Transacylase (3HAACOAT60)
   (R)-3-Hydroxyhexanoyl-[acyl-carrier protein] + Coenzyme A <=> Acyl carrier protein + (R)-Hydroxyhexanoyl-CoA  (cytosol)

4. 3 Hydroxyacyl ACPCoA Transacylase (3HAACOAT80)
   (R)-3-Hydroxyoctanoyl-[acyl-carrier protein] + Coenzyme A <=> Acyl carrier protein + (R)-Hydroxyoctanoyl-CoA  (cytosol)

5. 3R  3 Hydroxyacyl CoANADP oxidoreductase (RHACOAR80), EC 1.1.1.36
   3-Oxooctanoyl-CoA + H+ + Nicotinamide adenine dinucleotide phosphate - reduced <=> Nicotinamide adenine dinucleotide phosphate + (R)-Hydroxyoctanoyl-CoA  (cytosol)
   Genes: WP_048602438.1

6. 3R  3 Hydroxyacyl CoANADP oxidoreductase (RHACOAR60), EC 1.1.1.36
   3-Oxohexanoyl-CoA + H+ + Nicotinamide adenine dinucleotide phosphate - reduced <=> Nicotinamide adenine dinucleotide phosphate + (R)-Hydroxyhexanoyl-CoA  (cytosol)
   Genes: WP_048602438.1

7. 3R  3 Hydroxyacyl CoANADP oxidoreductase (RHACOAR140), EC 1.1.1.36
   3-Oxotetradecanoyl-CoA + H+ + Nicotinamide adenine dinucleotide phosphate - reduced <=> Nicotinamide adenine dinucleotide phosphate + (R)-3-hydroxytetradecanoyl-coa  (cytosol)
   Genes: WP_048602438.1

8. R  Hydroxyacyl CoANADP oxidoreductase (RHACOAR120)
   3-Oxododecanoyl-CoA + H+ + Nicotinamide adenine dinucleotide phosphate - reduced <=> Nicotinamide adenine dinucleotide phosphate + (R)-3-Hydroxydodecanoyl-CoA  (cytosol)
   Genes: WP_048602438.1